# Cardiolipin Biosynthesis CL(a-13:0/17:0/i-19:0/22:0) (SMP0664883)

Organism: Rattus norvegicus
Category: Metabolite Pathway / Metabolic
Propagated by homology from SMP0224372

## Description
Cardiolipin (CL) is an important component of the inner mitochondrial membrane where it constitutes about 20% of the total lipid composition. It is essential for the optimal function of numerous enzymes that are involved in mitochondrial energy metabolism (Wikipedia). Cardiolipin biosynthesis occurs mainly in the mitochondria, but there also exists an alternative synthesis route for CDP-diacylglycerol that takes place in the endoplasmic reticulum. This second route may supplement this pathway. All membrane-localized enzymes are coloured dark green in the image. First, dihydroxyacetone phosphate (or glycerone phosphate) from glycolysis is used by the cytosolic enzyme glycerol-3-phosphate dehydrogenase [NAD(+)] to synthesize sn-glycerol 3-phosphate. Second, the mitochondrial outer membrane enzyme glycerol-3-phosphate acyltransferase esterifies an acyl-group to the sn-1 position of sn-glycerol 3-phosphate to form 1-acyl-sn-glycerol 3-phosphate (lysophosphatidic acid or LPA). Third, the enzyme 1-acyl-sn-glycerol-3-phosphate acyltransferase converts LPA into phosphatidic acid (PA or 1,2-diacyl-sn-glycerol 3-phosphate) by esterifying an acyl-group to the sn-2 position of the glycerol backbone. PA is then transferred to the inner mitochondrial membrane to continue cardiolipin synthesis. Fourth, magnesium-dependent phosphatidate cytidylyltransferase catalyzes the conversion of PA into CDP-diacylglycerol. Fifth, CDP-diacylglycerol--glycerol-3-phosphate 3-phosphatidyltransferase synthesizes phosphatidylglycerophosphate (PGP). Sixth, phosphatidylglycerophosphatase and protein-tyrosine phosphatase dephosphorylates PGP to form phosphatidylglycerol (PG). Last, cardiolipin synthase catalyzes the synthesis of cardiolipin by transferring a phosphatidyl group from a second CDP-diacylglycerol to PG. It requires a divalent metal cation cofactor.

## References
PMID 15057822, PMID 22673903, PMID 15489334, PMID 15632090